Cell Wall/Membrane/Envelope Metabolism in an organism or community that the file does not name
Subsystem of SRR9274862.asm1 (Gibbons-Lab/2021_microbiome_course_data), a genome-scale metabolic model of an organism or community that the file does not name. It holds 3 reactions and 2 genes.
The model file names no subsystems; reactions are grouped by the subsystem or pathway that their identifiers have in BiGG, VMH, KEGG or MetaCyc, so a group may be only a fragment of its pathway.

reaction | equation | compartment | EC | gene rule | PMID
UDP-N-acetylglucosamine diphosphorylase | N-Acetyl-D-glucosamine 1-phosphate + UTP + H+ → Diphosphate + UDP-N-acetyl-D-glucosamine | cytosol | - | k141_34_72 | -
UDP-N-acetylglucosamine 1-carboxyvinyltransferase | Phosphoenolpyruvate + UDP-N-acetyl-D-glucosamine → Phosphate + UDP-N-acetyl-3-O-(1-carboxyvinyl)-D-glucosamine | cytosol | - | k141_44_32 | -
UDP-N-acetylglucosamine-N-acetylmuramyl-(pentapeptide)pyrophosphoryl-undecaprenol N-acetylglucosamine transferase | Undecaprenyl-diphospho-N-acetylmuramoyl-L-alanyl-gamma-D-glutamyl-L-lysyl-D-alanyl-D-alanine + UDP-N-acetyl-D-glucosamine ⇌ Undecaprenyl-diphospho-N-acetylmuramoyl-(N-acetylglucosamine)-L-alanyl-gamma-D-glutamyl-L-lysyl-D-alanyl-D-alanine + UDP + H+ | cytosol | - | - | -

Genes: k141_44_32, k141_34_72